One subsystem of AGORA2 Klebsiella pneumoniae subsp pneumoniae KPNIH16, a genome-scale metabolic model of Klebsiella pneumoniae subsp pneumoniae KPNIH16, version 2.01: 19 reactions and 17 genes.
Reactions are grouped by the subsystem they have in other AGORA2 strains.

reaction | equation | compartment | EC | gene rule | PMID
8-amino-7-oxononanoate synthase | L-alanine + proton + Pimeloyl-CoA <=> 8-Amino-7-oxononanoate + Carbon dioxide + Coenzyme A | cytoplasm | 2.3.1.47 | - | -
adenosylmethionine-8-amino-7-oxononanoate transaminase | 8-Amino-7-oxononanoate + S-Adenosyl-L-methionine <=> S-Adenosyl-4-methylthio-2-oxobutanoate + 7,8-Diaminononanoate | cytoplasm | 2.6.1.62 | 1128950.3.1099.peg or 1128950.3.5312.peg | -
dethiobiotin synthase | ATP + Carbon dioxide + 7,8-Diaminononanoate => ADP + Dethiobiotin + 3 proton + hydrogenphosphate | cytoplasm | 6.3.3.3 | 1128950.3.1095.peg or 1128950.3.4682.peg | -
Biotin synthase | S-Adenosyl-L-methionine + Dethiobiotin + Sulfur => Biotin + 5-Deoxyadenosine + proton + L-methionine | cytoplasm | 2.8.1.6 | 1128950.3.1098.peg | -
Biotin-amide amidohydrolase | Biotin amide + Water <=> Biotin + Ammonium | cytoplasm | - | KPNIH16_RS09440 or WP_002883011.1 or KPNIH16_RS14545 | -
Biotin sulfoxide reductase | d-biotin d-sulfoxide + proton + Nicotinamide adenine dinucleotide - reduced => Biotin + Water + Nicotinamide adenine dinucleotide | cytoplasm | 1.-.-.- | WP_004152428.1 or KPNIH16_RS02615 or KPNIH16_RS21490 or WP_004151652.1 | -
Biotin sulfoxide reductase | d-biotin d-sulfoxide + proton + Nicotinamide adenine dinucleotide phosphate - reduced => Biotin + Water + Nicotinamide adenine dinucleotide phosphate | cytoplasm | 1.-.-.- | KPNIH16_RS21490 or WP_004151652.1 or WP_004152428.1 or KPNIH16_RS02615 | -
biotin-carboxyl-carrier-protein:carbon-dioxide ligase (ADP-forming) | Holocarboxylase (biotin covalent bound to Lys residue of apoC) + ATP + Bicarbonate => ADP + Carboxybiotin-carboxyl-carrier protein + proton + hydrogenphosphate | cytoplasm | - | (KPNIH16_RS25800 and KPNIH16_RS00985 and unknown gene and KPNIH16_RS25795) or WP_004143002.1 | -
Biotinidase (Biotin) | Biocytin + Water => Biotin + L-lysine | cytoplasm | 3.5.1.12 | KPNIH16_RS09440 or KPNIH16_RS14545 or WP_002883011.1 | -
Malonyl-CoA methyltransferase BioC | S-Adenosyl-L-methionine + Malonyl-CoA => S-Adenosyl-L-homocysteine + Malonyl-CoA methyl ester | cytoplasm | 2.1.1.197 | - | -
Malonyl-CoA condensation catalyzed by FabH | proton + Malonyl-[acyl-carrier protein] + Malonyl-CoA methyl ester => 3-ketoglutaryl-ACP methyl ester + Carbon dioxide + Coenzyme A | cytoplasm | - | - | -
3-ketoacyl-ACP-reductase (FabG) | 3-ketoglutaryl-ACP methyl ester + proton + Nicotinamide adenine dinucleotide phosphate - reduced => 3-hydroxyglutaryl-ACP methyl ester + Nicotinamide adenine dinucleotide phosphate | cytoplasm | - | - | -
3-hydroxyacyl-ACP-dehydratase (FabZ) | 3-hydroxyglutaryl-ACP methyl ester => Enoylglutaryl-ACP methyl ester + Water | cytoplasm | - | - | -
Enoyl-ACP-reductase (FabI) | Enoylglutaryl-ACP methyl ester + proton + Nicotinamide adenine dinucleotide phosphate - reduced => Glutaryl-ACP methyl ester + Nicotinamide adenine dinucleotide phosphate | cytoplasm | - | - | -
Glutaryl-ACP condensation catalyzed by FabB or FabF | Glutaryl-ACP methyl ester + proton + Malonyl-[acyl-carrier protein] => 3-ketopimeloyl-ACP methyl ester + acyl carrier protein + Carbon dioxide | cytoplasm | - | - | -
3-ketoacyl-ACP-reductase (FabG) | 3-ketopimeloyl-ACP methyl ester + proton + Nicotinamide adenine dinucleotide phosphate - reduced => 3-hydroxypimeloyl-ACP methyl ester + Nicotinamide adenine dinucleotide phosphate | cytoplasm | - | - | -
3-hydroxyacyl-ACP-dehydratase (FabZ) | 3-hydroxypimeloyl-ACP methyl ester => Enoylpimeloyl-ACP methyl ester + Water | cytoplasm | - | - | -
Enoyl-ACP-reductase (FabI) | Enoylpimeloyl-ACP methyl ester + proton + Nicotinamide adenine dinucleotide phosphate - reduced => Nicotinamide adenine dinucleotide phosphate + Pimeloyl-ACP methyl ester | cytoplasm | - | - | -
Cleavage of ester from pimeloyl-ACP methyl ester (BioH) | Water + Pimeloyl-ACP methyl ester => proton + methanol + Pimeloyl-ACP | cytoplasm | 3.1.1.85 | 1128950.3.2071_4.peg | -

Subsystem: Biotin metabolism